One subsystem of AGORA2 Staphylococcus aureus M0769, a genome-scale metabolic model of Staphylococcus aureus M0769, version 2.01: 9 reactions and 14 genes.

1. Acetyl Coenzyme A C-Acetyltransferase, EC 2.3.1.9
   2 Acetyl-CoA <-> Acetoacetyl-CoA + CoA  (cytosol)
   Genes: (U3C_RS06660 or U3C_RS04935 or U3C_RS05530) or (U3C_RS05530 or U3C_RS06660)

2. anthranilate synthase, EC 4.1.3.27
   chorismate + L-glutamine -> anthranilate + L-glutamate + H+ + Pyruvate  (cytosol)
   Genes: 1158695.3.1244_1.peg or 1158695.3.1245_2.peg

3. anthranilate phosphoribosyltransferase, EC 2.4.2.18
   anthranilate + 5-Phospho-alpha-D-ribose 1-diphosphate -> Diphosphate + N-(5-Phospho-D-ribosyl)anthranilate  (cytosol)
   Genes: 1158695.3.1246_5.peg

4. phosphoribosylanthranilate isomerase, EC 5.3.1.24
   N-(5-Phospho-D-ribosyl)anthranilate <-> 1-(2-Carboxyphenylamino)-1-deoxy-D-ribulose 5-phosphate  (cytosol)
   Genes: 1158695.3.1248_6.peg

5. indole-3-glycerol-phosphate synthase, EC 4.1.1.48
   1-(2-Carboxyphenylamino)-1-deoxy-D-ribulose 5-phosphate + H+ -> C-(3-Indolyl)-glycerol 3-phosphate + CO2 + H2O  (cytosol)
   Genes: 1158695.3.1247_9.peg

6. tryptophan synthase (indoleglycerol phosphate), EC 4.2.1.20
   C-(3-Indolyl)-glycerol 3-phosphate + L-serine -> Glyceraldehyde 3-phosphate + H2O + L-tryptophan  (cytosol)
   Genes: 1158695.3.1249_11.peg or 1158695.3.1250_10.peg

7. (1S,2R)-1-C-(indol-3-yl)glycerol 3-phosphate, EC 4.2.1.20
   C-(3-Indolyl)-glycerol 3-phosphate <-> Glyceraldehyde 3-phosphate + Indole  (cytosol)
   Genes: U3C_RS10375 and U3C_RS10370

8. tryptophan synthase (indole), EC 4.2.1.122, 4.2.1.20
   Indole + L-serine -> H2O + L-tryptophan  (cytosol)
   Genes: U3C_RS10375 and U3C_RS10370

9. anthranilate synthase 2, EC 4.1.3.27
   chorismate + Ammonium -> anthranilate + H2O + H+ + Pyruvate  (cytosol)
   Genes: U3C_RS10345 and U3C_RS10350

Genes: U3C_RS06660, U3C_RS04935, U3C_RS05530, 1158695.3.1246_5.peg, 1158695.3.1244_1.peg, 1158695.3.1245_2.peg, U3C_RS10345, U3C_RS10350, 1158695.3.1247_9.peg, 1158695.3.1248_6.peg, 1158695.3.1249_11.peg, 1158695.3.1250_10.peg, U3C_RS10375, U3C_RS10370

Subsystem: Tryptophan metabolism